# Cardiolipin Biosynthesis CL(16:0/16:0/18:0/16:1(9Z)) (SMP0092446, PW093467)

Organism: Rattus norvegicus
Category: Metabolic

## Summary
Cardiolipin (CL) is an important component of the inner mitochondrial membrane where it constitutes about 20% of the total lipid composition. It is essential for the optimal function of numerous enzymes that are involved in mitochondrial energy metabolism (Wikipedia). Cardiolipin biosynthesis occurs mainly in the mitochondria, but there also exists an alternative synthesis route for CDP-diacylglycerol that takes place in the endoplasmic reticulum. This second route may supplement this pathway. All membrane-localized enzymes are coloured dark green in the image. First, dihydroxyacetone phosphate (or glycerone phosphate) from glycolysis is used by the cytosolic enzyme glycerol-3-phosphate dehydrogenase [NAD(+)] to synthesize sn-glycerol 3-phosphate. Second, the mitochondrial outer membrane enzyme glycerol-3-phosphate acyltransferase esterifies an acyl-group to the sn-1 position of sn-glycerol 3-phosphate to form 1-acyl-sn-glycerol 3-phosphate (lysophosphatidic acid or LPA). Third, the enzyme 1-acyl-sn-glycerol-3-phosphate acyltransferase converts LPA into phosphatidic acid (PA or 1,2-diacyl-sn-glycerol 3-phosphate) by esterifying an acyl-group to the sn-2 position of the glycerol backbone. PA is then transferred to the inner mitochondrial membrane to continue cardiolipin synthesis. Fourth, magnesium-dependent phosphatidate cytidylyltransferase catalyzes the conversion of PA into CDP-diacylglycerol. Fifth, CDP-diacylglycerol--glycerol-3-phosphate 3-phosphatidyltransferase synthesizes phosphatidylglycerophosphate (PGP). Sixth, phosphatidylglycerophosphatase and protein-tyrosine phosphatase dephosphorylates PGP to form phosphatidylglycerol (PG). Last, cardiolipin synthase catalyzes the synthesis of cardiolipin by transferring a phosphatidyl group from a second CDP-diacylglycerol to PG. It requires a divalent metal cation cofactor.

## Proteins
Phosphatidate cytidylyltransferase (Cds2, G3V8W2); Phosphatidylglycerophosphatase and protein-tyrosine phosphatase 1 (Ptpmt1, G3V7B6); CDP-diacylglycerol--glycerol-3-phosphate 3-phosphatidyltransferase (Pgs1, D4A5W8); Cardiolipin synthase (CMP-forming) (Crls1, Q5U2V5); Glycerol-3-phosphate dehydrogenase [NAD(+)] (Gpd1l, D3ZAP9); Glycerol-3-phosphate acyltransferase 2, mitochondrial (Gpat2, D3ZI76); 1-acylglycerol-3-phosphate O-acyltransferase 1

## Metabolites
CDP-DG(16:0/16:0); CDP-DG(18:0/16:1(9Z)); CL(16:0/16:0/18:0/16:1(9Z)); Coenzyme A; Cytidine monophosphate; Cytidine triphosphate; Dihydroxyacetone phosphate; Glycerol 3-phosphate; Hydrogen Ion; LPA(16:0/0:0); NAD; NADH; PA(16:0/16:0); PG(16:0/16:0); PGP(16:0/16:0); Palmityl-CoA; Phosphate; Pyrophosphate; Water

## Reactions and transport
1. NADH + Dihydroxyacetone phosphate + Hydrogen Ion => NAD + Glycerol 3-phosphate; enzyme: Glycerol-3-phosphate dehydrogenase [NAD(+)], cytoplasmic (Gpd1l)
2. Palmityl-CoA + Glycerol 3-phosphate => Coenzyme A + LPA(16:0/0:0); enzyme: Glycerol-3-phosphate acyltransferase 2, mitochondrial (Gpat2)
3. Palmityl-CoA + LPA(16:0/0:0) => Coenzyme A + PA(16:0/16:0); enzyme: 1-acylglycerol-3-phosphate O-acyltransferase 1
4. Transport: PA(16:0/16:0) [Mitochondrial Outer Membrane] => PA(16:0/16:0) [Mitochondrial Inner Membrane]
5. Cytidine triphosphate + PA(16:0/16:0) => Pyrophosphate + CDP-DG(16:0/16:0); enzyme: Phosphatidate cytidylyltransferase (Cds2); EC 2.7.7.41
6. Glycerol 3-phosphate + CDP-DG(16:0/16:0) => Cytidine monophosphate + PGP(16:0/16:0); enzyme: CDP-diacylglycerol--glycerol-3-phosphate 3-phosphatidyltransferase (Pgs1); EC 2.7.8.5
7. Water + PGP(16:0/16:0) => PG(16:0/16:0) + Phosphate; enzyme: Phosphatidylglycerophosphatase and protein-tyrosine phosphatase 1 (Ptpmt1)
8. PG(16:0/16:0) + CDP-DG(18:0/16:1(9Z)) => Cytidine monophosphate + CL(16:0/16:0/18:0/16:1(9Z)); enzyme: Cardiolipin synthase (CMP-forming) (Crls1)

## Linked pathways
Glycolysis via Dihydroxyacetone phosphate